AGORA2 Stenotrophomonas maltophilia D457: Cholesterol metabolism
Organism: Stenotrophomonas maltophilia D457
4 reactions and 3 genes.

1. Dimethylallyltranstransferase, EC 2.5.1.1
   Dimethylallyl diphosphate + Isopentenyl diphosphate -> Geranyl diphosphate + Diphosphate  (cytosol)
   Genes: (g.25005.CDS.3146 or g.25005.CDS.1005) and (g.25005.CDS.3146 or g.25005.CDS.1005) and (g.25005.CDS.3146 or g.25005.CDS.1005) and unknown gene
   Rhea 22411; KEGG R01658; MetaNetX MNXR97512

2. Geranyltranstransferase, EC 2.5.1.10
   Geranyl diphosphate + Isopentenyl diphosphate -> Farnesyl diphosphate + Diphosphate  (cytosol)
   Genes: ((g.25005.CDS.3146 or g.25005.CDS.1005) and (g.25005.CDS.1005 or g.25005.CDS.3146) and (g.25005.CDS.3146 or g.25005.CDS.1005) and unknown gene) or (g.25005.CDS.3146 or g.25005.CDS.1005)
   Rhea 19364; KEGG R02003; MetaNetX MNXR99634

3. Farnesyltranstransferase, EC 2.5.1.29
   Farnesyl diphosphate + Isopentenyl diphosphate -> 2-trans,6-trans,10-trans-geranylgeranyl diphosphate(3-) + Diphosphate  (cytosol)
   Genes: g.25005.CDS.1005 or g.25005.CDS.3146
   MetaNetX MNXR55435

4. Farnesyltranstransferase (Trans, Trans, Cis-Geranylgeranyl Diphosphate-Generating), EC 2.5.1.-
   Farnesyl diphosphate + Isopentenyl diphosphate -> Diphosphate + trans,trans,cis-Geranylgeranyl diphosphate  (cytosol)
   Genes: g.25005.CDS.1203
   MetaNetX MNXR99666